Ubiquinone and other terpenoid-quinone biosynthesis in Mycoplasmoides pneumoniae M2592
Subsystem of 1280940.3 (emmamglass/PATHGENN), a genome-scale metabolic model of Mycoplasmoides pneumoniae M2592. It holds 3 reactions and 2 genes.
The model file names no subsystems; reactions are grouped by the subsystem or pathway that their identifiers have in BiGG, VMH, KEGG or MetaCyc, so a group may be only a fragment of its pathway.
Identifiers like smd:Smed_3499 are KEGG genes, often of other species, which seem to stand in for this genome's matching genes.

1. Nadh:Menaquinone Oxidoreductase, EC 1.6.5.2
   mql7 + NADH + H+ ⇌ Menaquinol + NAD  (cytosol)
   Genes: smd:Smed_3499

2. Tyrosine Transaminase, EC 2.6.1.1, 2.6.1.5, 2.6.1.57
   2-Oxoglutarate + L-Tyrosine ⇌ p-hydroxyphenylpyruvate + L-Glutamate  (cytosol)
   Genes: mdv:C5Q96_00430

3. chorismate pyruvate-lyase (4-hydroxybenzoate-forming), EC 4.1.3.40
   Pyruvate + 4-Hydroxybenzoate → Chorismate  (cytosol)